One subsystem of Staphylococcus_aureus_subsp._aureus_MW2_SEED_model (yw595/SEED), a genome-scale metabolic model of Staphylococcus aureus subsp. aureus MW2: 8 reactions and 7 genes.

1. D-Glucose-6-phosphate ketol-isomerase, EC 5.3.1.9
   D-glucose-6-phosphate <-> D-fructose-6-phosphate  (cytosol)
   Genes: peg.844

2. L-Glutamine:D-fructose-6-phosphate aminotransferase (hexose, EC 2.6.1.16
   L-Glutamine + D-fructose-6-phosphate <-> L-Glutamate + D-Glucosamine phosphate  (cytosol)
   Genes: peg.2080

3. D-Glucosamine-6-phosphate ketol-isomerase(deaminating), EC 3.5.99.6
   H2O + D-Glucosamine phosphate -> NH3 + D-fructose-6-phosphate  (cytosol)
   Genes: peg.524

4. beta-D-Glucose 6-phosphate ketol-isomerase, EC 5.3.1.9
   beta-D-Glucose 6-phosphate <-> D-fructose-6-phosphate  (cytosol)
   Genes: peg.844

5. D-Glucose-6-phosphate:NADP+ 1-oxoreductase, EC 1.1.1.363, 1.1.1.49
   NADP + D-glucose-6-phosphate <-> NADPH + H+ + 6-phospho-D-glucono-1-5-lactone  (cytosol)
   Genes: peg.1459

6. 6-Phospho-D-glucono-1,5-lactone lactonohydrolase, EC 3.1.1.31
   H2O + 6-phospho-D-glucono-1-5-lactone <-> H+ + 6-Phospho-D-gluconate  (cytosol)
   Genes: peg.1862

7. 6-Phospho-D-gluconate:NADP+ 2-oxidoreductase (decarboxylating), EC 1.1.1.351, 1.1.1.44
   NADP + 6-Phospho-D-gluconate -> NADPH + CO2 + D-Ribulose5-phosphate  (cytosol)
   Genes: peg.1464

8. D-Fructose-1,6-bisphosphate D-glyceraldehyde-3-phosphate-lyase, EC 4.1.2.13
   D-fructose-1,6-bisphosphate <-> Glycerone-phosphate + Glyceraldehyde3-phosphate  (cytosol)
   Genes: peg.2525

Subsystem: Formaldehyde assimilation: Ribulose monophosphate pathway